Pathway: Biosynthesis of cofactors - Rhizorhabdus dicambivorans (part 2 of 2)
KEGG pathway rdi01240
Organism: Rhizorhabdus dicambivorans (Prokaryotes > Bacteria > Alphaproteobacteria > Rhizorhabdus)
Derived from the reference map by orthology, which does not show that the pathway is active here.

[Ubiquinone biosynthesis, prokaryotes, chorismate (+ polyprenyl-PP) => ubiquinol (module M00117, partly present)]
4. 2-Polyprenylphenol => 2-Polyprenyl-6-hydroxyphenol. Reaction R08768. No gene is listed for this step.
5. 2-Polyprenyl-6-hydroxyphenol => 2-Polyprenyl-6-methoxyphenol. 2-Polyprenyl-6-hydroxyphenol + S-Adenosyl-L-methionine <=> 2-Polyprenyl-6-methoxyphenol + S-Adenosyl-L-homocysteine (R08769, EC 2.1.1.222). Catalysed by 2-polyprenyl-6-hydroxyphenyl methylase / 3-demethylubiquinone-9 3-methyltransferase: CMV14_17700.
6. 2-Polyprenyl-6-methoxyphenol => 2-Methoxy-6-all-trans-polyprenyl-1,4-benzoquinol. 2-Polyprenyl-6-methoxyphenol + Oxygen <=> 2-Methoxy-6-all-trans-polyprenyl-1,4-benzoquinol + H2O (R12658, EC 1.14.13.-). Catalysed by 2-octaprenyl-6-methoxyphenol hydroxylase: CMV14_22155.
7. 2-Methoxy-6-all-trans-polyprenyl-1,4-benzoquinol => 5-Methoxy-2-methyl-3-(all-trans-polyprenyl)benzene-1,4-diol. S-Adenosyl-L-methionine + 2-Methoxy-6-all-trans-polyprenyl-1,4-benzoquinol <=> S-Adenosyl-L-homocysteine + 5-Methoxy-2-methyl-3-(all-trans-polyprenyl)benzene-1,4-diol (R09737, EC 2.1.1.201). Catalysed by demethylmenaquinone methyltransferase / 2-methoxy-6-polyprenyl-1,4-benzoquinol methylase: ubiE (CMV14_11010).
8. 5-Methoxy-2-methyl-3-(all-trans-polyprenyl)benzene-1,4-diol => 3-Demethylubiquinol. 5-Methoxy-2-methyl-3-(all-trans-polyprenyl)benzene-1,4-diol + Reduced acceptor + Oxygen <=> 3-Demethylubiquinol + Acceptor + H2O (R12067, EC 1.14.99.60). Catalysed by 3-demethoxyubiquinol 3-hydroxylase: CMV14_03365.
9. 3-Demethylubiquinol => Ubiquinol. S-Adenosyl-L-methionine + 3-Demethylubiquinol <=> S-Adenosyl-L-homocysteine + Ubiquinol (R12657, EC 2.1.1.64). Catalysed by 2-polyprenyl-6-hydroxyphenyl methylase / 3-demethylubiquinone-9 3-methyltransferase: CMV14_17700.

[Siroheme biosynthesis, glutamyl-tRNA => siroheme (module M00846, partly present)]
1. L-Glutamyl-tRNA(Glu) => (S)-4-Amino-5-oxopentanoate. Reaction R04109. No gene is listed for this step.
2. (S)-4-Amino-5-oxopentanoate => 5-Aminolevulinate. Reaction R02272. No gene is listed for this step.
3. 5-Aminolevulinate => Porphobilinogen. Reaction R00036 (CMV14_14850), as in step 4 of module M00121.
4. Porphobilinogen => Hydroxymethylbilane. Reaction R00084 (CMV14_04795), as in step 5 of module M00121.
5. Hydroxymethylbilane => Uroporphyrinogen III. Reaction R03165 (CMV14_04790), as in step 6 of module M00121.
6. Uroporphyrinogen III => Precorrin 2. 2 S-Adenosyl-L-methionine + Uroporphyrinogen III <=> 2 S-Adenosyl-L-homocysteine + Precorrin 2 (R03194, EC 2.1.1.107). Catalysed by uroporphyrin-III C-methyltransferase / precorrin-2 dehydrogenase / sirohydrochlorin ferrochelatase: CMV14_01875; uroporphyrin-III C-methyltransferase: cobA (CMV14_06510), cobA (CMV14_09505).
7. Precorrin 2 => Sirohydrochlorin. Precorrin 2 + NAD+ <=> Sirohydrochlorin + NADH + H+ (R03947, EC 1.3.1.76). Catalysed by uroporphyrin-III C-methyltransferase / precorrin-2 dehydrogenase / sirohydrochlorin ferrochelatase: CMV14_01875.
8. Sirohydrochlorin => Siroheme. Siroheme + 2 H+ <=> Fe2+ + Sirohydrochlorin (R02864, EC 4.99.1.4). Catalysed by uroporphyrin-III C-methyltransferase / precorrin-2 dehydrogenase / sirohydrochlorin ferrochelatase: CMV14_01875.

[NAD biosynthesis, tryptophan => quinolinate => NAD (module M00912, partly present)]
1. L-Tryptophan => L-Formylkynurenine. L-Tryptophan + Oxygen <=> L-Formylkynurenine (R00678, EC 1.13.11.11). Catalysed by tryptophan 2,3-dioxygenase: CMV14_09265.
2. L-Formylkynurenine => L-Kynurenine. L-Formylkynurenine + H2O <=> Formate + L-Kynurenine (R01959, EC 3.5.1.9). Catalysed by arylformamidase: CMV14_09875.
3. L-Kynurenine => 3-Hydroxy-L-kynurenine. Reaction R01960. No gene is listed for this step.
4. 3-Hydroxy-L-kynurenine => 3-Hydroxyanthranilate. 3-Hydroxy-L-kynurenine + H2O <=> 3-Hydroxyanthranilate + L-Alanine (R02668, EC 3.7.1.3). Catalysed by kynureninase: CMV14_09260.
5. 3-Hydroxyanthranilate => 2-Amino-3-carboxymuconate semialdehyde. Reaction R02665. No gene is listed for this step.
6. 2-Amino-3-carboxymuconate semialdehyde => Quinolinate. Quinolinate + H2O <=> 2-Amino-3-carboxymuconate semialdehyde (R04293). Non-enzymatic.
7. Quinolinate => Nicotinate D-ribonucleotide. Reaction R03348 (nadC), as in step 3 of module M00115.
8. Nicotinate D-ribonucleotide => Deamino-NAD+. Reaction R03005 (CMV14_03395), as in step 4 of module M00115.
9. Deamino-NAD+ => NAD+. Reaction R00257 (CMV14_03150), as in step 5 of module M00115.

[Thiamine biosynthesis, prokaryotes, AIR (+ DXP/tyrosine) => TMP/TPP (module M00127, partly present)]
1. Sulfur-carrier protein => Adenylyl-[sulfur-carrier protein]. Reaction R07459. No gene is listed for this step.
2. Adenylyl-[sulfur-carrier protein] => Thiocarboxy-[sulfur-carrier protein]. Reaction R07461. No gene is listed for this step.
3. New starting compound: L-Tyrosine => Iminoglycine. Reaction R10246. No gene is listed for this step.
4. 1-Deoxy-D-xylulose 5-phosphate + Iminoglycine + Thiocarboxy-[sulfur-carrier protein] => 2-[(2R,5Z)-2-Carboxy-4-methylthiazol-5(2H)-ylidene]ethyl phosphate. 1-Deoxy-D-xylulose 5-phosphate + Iminoglycine + Thiocarboxy-[sulfur-carrier protein] <=> 2-[(2R,5Z)-2-Carboxy-4-methylthiazol-5(2H)-ylidene]ethyl phosphate + Sulfur-carrier protein + 2 H2O (R10247, EC 2.8.1.10). Catalysed by thiazole synthase: thiS (CMV14_17025).
5. 2-[(2R,5Z)-2-Carboxy-4-methylthiazol-5(2H)-ylidene]ethyl phosphate => 2-(2-Carboxy-4-methylthiazol-5-yl)ethyl phosphate. Reaction R09977. No gene is listed for this step.
6. New starting compound: Aminoimidazole ribotide => 4-Amino-2-methyl-5-(phosphooxymethyl)pyrimidine. Aminoimidazole ribotide + S-Adenosyl-L-methionine <=> 4-Amino-2-methyl-5-(phosphooxymethyl)pyrimidine + 5'-Deoxyadenosine + L-Methionine + Formate + CO (R03472, EC 4.1.99.17). Catalysed by phosphomethylpyrimidine synthase: CMV14_00550.
7. 4-Amino-2-methyl-5-(phosphooxymethyl)pyrimidine => 4-Amino-5-hydroxymethyl-2-methylpyrimidine diphosphate. ATP + 4-Amino-2-methyl-5-(phosphooxymethyl)pyrimidine <=> ADP + 4-Amino-5-hydroxymethyl-2-methylpyrimidine diphosphate (R04509, EC 2.7.4.7). Catalysed by hydroxymethylpyrimidine/phosphomethylpyrimidine kinase: thiD (CMV14_11395).
8. 4-Amino-5-hydroxymethyl-2-methylpyrimidine diphosphate + 2-(2-Carboxy-4-methylthiazol-5-yl)ethyl phosphate => Thiamin monophosphate. 4-Amino-5-hydroxymethyl-2-methylpyrimidine diphosphate + 2-(2-Carboxy-4-methylthiazol-5-yl)ethyl phosphate <=> Thiamin monophosphate + Diphosphate + CO2 (R10712, EC 2.5.1.3). Catalysed by thiamine-phosphate pyrophosphorylase: CMV14_01860, thiE (CMV14_02710).
9. Thiamin monophosphate => Thiamin diphosphate. ATP + Thiamin monophosphate <=> ADP + Thiamin diphosphate (R00617, EC 2.7.4.16). Catalysed by thiamine-monophosphate kinase: thiL (CMV14_01590).

[Pyridoxal phosphate biosynthesis, erythrose-4P => pyridoxal-P (module M00124, partly present)]
1. D-Erythrose 4-phosphate <=> 4-Phospho-D-erythronate. Reaction R01825. No gene is listed for this step.
2. 4-Phospho-D-erythronate <=> 2-Oxo-3-hydroxy-4-phosphobutanoate. Reaction R04210. No gene is listed for this step.
3. 2-Oxo-3-hydroxy-4-phosphobutanoate <=> O-Phospho-4-hydroxy-L-threonine. O-Phospho-4-hydroxy-L-threonine + 2-Oxoglutarate <=> 2-Oxo-3-hydroxy-4-phosphobutanoate + L-Glutamate (R05085, EC 2.6.1.52). Catalysed by phosphoserine aminotransferase: CMV14_17090.
4. O-Phospho-4-hydroxy-L-threonine => 2-Amino-3-oxo-4-phosphonooxybutyrate. O-Phospho-4-hydroxy-L-threonine + NAD+ <=> 2-Amino-3-oxo-4-phosphonooxybutyrate + NADH + H+ (R05681, EC 1.1.1.262). Catalysed by 4-hydroxythreonine-4-phosphate dehydrogenase: CMV14_13705.
5. 2-Amino-3-oxo-4-phosphonooxybutyrate => 3-Amino-2-oxopropyl phosphate. 2-Amino-3-oxo-4-phosphonooxybutyrate <=> 3-Amino-2-oxopropyl phosphate + CO2 (R07406, EC 1.1.1.262). Catalysed by 4-hydroxythreonine-4-phosphate dehydrogenase: CMV14_13705.
6. 3-Amino-2-oxopropyl phosphate => Pyridoxine phosphate. 3-Amino-2-oxopropyl phosphate + 1-Deoxy-D-xylulose 5-phosphate <=> Pyridoxine phosphate + Orthophosphate + 2 H2O (R05838, EC 2.6.99.2). Catalysed by pyridoxine 5-phosphate synthase: CMV14_21545.
7. Pyridoxine phosphate => Pyridoxal phosphate. Pyridoxine phosphate + Oxygen <=> Hydrogen peroxide + Pyridoxal phosphate (R00278, EC 1.4.3.5). Catalysed by pyridoxamine 5'-phosphate oxidase: pdxH (CMV14_17295).

[Pantothenate biosynthesis, valine/L-aspartate => pantothenate (module M00119, partly present)]
1. L-Valine <=> 3-Methyl-2-oxobutanoic acid. L-Valine + 2-Oxoglutarate <=> 3-Methyl-2-oxobutanoic acid + L-Glutamate (R01214, EC 2.6.1.42). Catalysed by branched-chain amino acid aminotransferase: CMV14_06565.
2. 3-Methyl-2-oxobutanoic acid => 2-Dehydropantoate. 5,10-Methylenetetrahydrofolate + 3-Methyl-2-oxobutanoic acid + H2O <=> Tetrahydrofolate + 2-Dehydropantoate (R01226, EC 2.1.2.11). Catalysed by 3-methyl-2-oxobutanoate hydroxymethyltransferase: panB (CMV14_03080).
3. 2-Dehydropantoate => (R)-Pantoate. (R)-Pantoate + NADP+ <=> 2-Dehydropantoate + NADPH + H+ (R02472, EC 1.1.1.169). Catalysed by 2-dehydropantoate 2-reductase: CMV14_15885.
4. New starting compound: L-Aspartate => beta-Alanine. Reaction R00489. No gene is listed for this step.
5. (R)-Pantoate + beta-Alanine => Pantothenate. ATP + (R)-Pantoate + beta-Alanine <=> AMP + Diphosphate + Pantothenate (R02473, EC 6.3.2.1). Catalysed by pantoate--beta-alanine ligase: CMV14_02070.

[F420 biosynthesis, archaea (module M00378, partly present)]
1. 5-Amino-6-(1-D-ribitylamino)uracil => 5-Amino-5-(4-hydroxybenzyl)-6-(D-ribitylimino)-5,6-dihydrouracil. Reaction R12161. No gene is listed for this step.
2. 5-Amino-5-(4-hydroxybenzyl)-6-(D-ribitylimino)-5,6-dihydrouracil => 7,8-Didemethyl-8-hydroxy-5-deazariboflavin. Reaction R12162. No gene is listed for this step.
3. New starting compound: (2S)-2-Phospholactate => (2S)-Lactyl-2-diphospho-5'-guanosine. (2S)-2-Phospholactate + GTP <=> (2S)-Lactyl-2-diphospho-5'-guanosine + Diphosphate (R09397, EC 2.7.7.68). Catalysed by 2-phospho-L-lactate/phosphoenolpyruvate guanylyltransferase: cofC (CMV14_13685).
4. (2S)-Lactyl-2-diphospho-5'-guanosine + 7,8-Didemethyl-8-hydroxy-5-deazariboflavin => Coenzyme F420-0. 7,8-Didemethyl-8-hydroxy-5-deazariboflavin + (2S)-Lactyl-2-diphospho-5'-guanosine <=> Coenzyme F420-0 + GMP (R09398, EC 2.7.8.28). Catalysed by LPPG:FO 2-phospho-L-lactate transferase: CMV14_13680.
5. Coenzyme F420-0 => Coenzyme F420-1. Coenzyme F420-0 + GTP + L-Glutamate <=> Coenzyme F420-1 + GDP + Orthophosphate (R09399, EC 6.3.2.31). Catalysed by coenzyme F420-0:L-glutamate ligase / coenzyme F420-1:gamma-L-glutamate ligase: cofE (CMV14_13675).
6. Coenzyme F420-1 => Coenzyme F420. Coenzyme F420-1 + GTP + L-Glutamate <=> Coenzyme F420 + GDP + Orthophosphate (R09400, EC 6.3.2.34). Catalysed by coenzyme F420-0:L-glutamate ligase / coenzyme F420-1:gamma-L-glutamate ligase: cofE.

[C1-unit interconversion, prokaryotes (module M00140, partly present)]
1. Tetrahydrofolate => 5,10-Methylenetetrahydrofolate. 5,10-Methylenetetrahydrofolate + Glycine + H2O <=> Tetrahydrofolate + L-Serine (R00945, EC 2.1.2.1). Catalysed by glycine hydroxymethyltransferase: glyA (CMV14_09180).
2. 5,10-Methylenetetrahydrofolate <=> 5,10-Methenyltetrahydrofolate. 5,10-Methylenetetrahydrofolate + NADP+ <=> 5,10-Methenyltetrahydrofolate + NADPH (R01220, EC 1.5.1.5). Catalysed by methylenetetrahydrofolate dehydrogenase (NADP+) / methenyltetrahydrofolate cyclohydrolase: CMV14_01940, CMV14_03805, CMV14_12655, CMV14_16135.
3. 5,10-Methenyltetrahydrofolate <=> 10-Formyltetrahydrofolate. 5,10-Methenyltetrahydrofolate + H2O <=> 10-Formyltetrahydrofolate + H+ (R01655, EC 3.5.4.9). Catalysed by methylenetetrahydrofolate dehydrogenase (NADP+) / methenyltetrahydrofolate cyclohydrolase: CMV14_01940, CMV14_03805, CMV14_12655, CMV14_16135.
4. 10-Formyltetrahydrofolate => Tetrahydrofolate. Reaction R00943. No gene is listed for this step.

[Further reactions]
- 2-Succinylbenzoyl-CoA => 1,4-Dihydroxy-2-naphthoyl-CoA. 2-Succinylbenzoyl-CoA <=> 1,4-Dihydroxy-2-naphthoyl-CoA + H2O (R07263, EC 4.1.3.36). Catalysed by naphthoate synthase: CMV14_08240.
- Hydrogenobyrinate a,c diamide => Cob(II)yrinate a,c diamide. Hydrogenobyrinate a,c diamide + Cobalt ion + ATP + H2O <=> Cob(II)yrinate a,c diamide + Orthophosphate + ADP + H+ (R05227, EC 6.6.1.2). Catalysed by cobaltochelatase CobS: cobS (CMV14_22060); cobaltochelatase CobT: cobT (CMV14_22070).
- Demethylmenaquinol => Menaquinol. Demethylmenaquinol + S-Adenosyl-L-methionine <=> Menaquinol + S-Adenosyl-L-homocysteine (R09736, EC 2.1.1.163). Catalysed by demethylmenaquinone methyltransferase / 2-methoxy-6-polyprenyl-1,4-benzoquinol methylase: ubiE.
- Cob(II)yrinate a,c diamide => Adenosyl cobyrinate a,c diamide. 2 ATP + 2 Cob(II)yrinate a,c diamide + [Reduced NADPH---hemoprotein reductase] <=> 2 Triphosphate + 2 Adenosyl cobyrinate a,c diamide + [Oxidized NADPH---hemoprotein reductase] (R12184, EC 2.5.1.17). Catalysed by cob(I)alamin adenosyltransferase: CMV14_02785.
- Adenosyl cobyrinate a,c diamide => Adenosyl cobyrinate hexaamide. Adenosyl cobyrinate a,c diamide + 4 L-Glutamine + 4 ATP + 4 H2O <=> Adenosyl cobyrinate hexaamide + 4 L-Glutamate + 4 Orthophosphate + 4 ADP (R05225, EC 6.3.5.10). Catalysed by adenosylcobyric acid synthase: CMV14_21485.
- Coproporphyrin III => Fe-coproporphyrin III. Fe-coproporphyrin III + 2 H+ <=> Coproporphyrin III + Fe2+ (R11329, EC 4.99.1.9). Catalysed by protoporphyrin/coproporphyrin ferrochelatase: CMV14_15420.
- D-Fructose 6-phosphate => D-Mannose 6-phosphate. D-Mannose 6-phosphate <=> D-Fructose 6-phosphate (R00772, EC 5.3.1.8). Catalysed by mannose-6-phosphate isomerase: CMV14_17715.
- Glycine => 5-Aminolevulinate. Succinyl-CoA + Glycine <=> 5-Aminolevulinate + CoA + CO2 (R00830, EC 2.3.1.37). Catalysed by 5-aminolevulinate synthase: hemA (CMV14_22890).
- D-Glucose 1-phosphate => UDP-glucose. UTP + D-Glucose 1-phosphate <=> Diphosphate + UDP-glucose (R00289, EC 2.7.7.9). Catalysed by UTP--glucose-1-phosphate uridylyltransferase: galU (CMV14_01885).
- UDP-glucose => UDP-glucuronate. UDP-glucose + H2O + 2 NAD+ <=> UDP-glucuronate + 2 NADH + 2 H+ (R00286, EC 1.1.1.22). Catalysed by UDPglucose 6-dehydrogenase: CMV14_09445, CMV14_10620.
- 3-Aminopropanal => beta-Alanine. 3-Aminopropanal + NAD+ + H2O <=> beta-Alanine + NADH + H+ (R00904, EC 1.2.1.3). Catalysed by aldehyde dehydrogenase (NAD+): CMV14_05915, CMV14_08190, CMV14_09730, CMV14_09895, CMV14_09970, CMV14_16900, CMV14_20795.
- 8-Amino-7-(carboxyamino)nonanoate => Dethiobiotin. 8-Amino-7-(carboxyamino)nonanoate + ATP <=> Dethiobiotin + ADP + Orthophosphate (R12934, EC 6.3.3.3). Catalysed by dethiobiotin synthetase: CMV14_08685.
- Chorismate => 4-Amino-4-deoxychorismate. Chorismate + L-Glutamine <=> 4-Amino-4-deoxychorismate + L-Glutamate (R01716, EC 2.6.1.85). Catalysed by para-aminobenzoate synthetase component I: pabB (CMV14_03735), CMV14_21695.
- 4-Amino-4-deoxychorismate => 4-Aminobenzoate. 4-Amino-4-deoxychorismate <=> 4-Aminobenzoate + Pyruvate (R05553, EC 4.1.3.38). Catalysed by 4-amino-4-deoxychorismate lyase: CMV14_21660.
- Phylloquinone => Phylloquinol. Phylloquinone + NADH + H+ <=> Phylloquinol + NAD+ (R03816, EC 1.6.5.2). Catalysed by NAD(P)H dehydrogenase (quinone): CMV14_01200.
- Heme => Heme O. Heme + H2O + trans,trans-Farnesyl diphosphate <=> Heme O + Diphosphate (R07411, EC 2.5.1.141). Catalysed by heme o synthase: CMV14_21525.
- Heme O => Heme A. Heme O + H2O + 2 Acceptor <=> Heme A + 2 Reduced acceptor (R07412, EC 1.17.99.9). Catalysed by heme a synthase: CMV14_15435.
- GTP => 7,8-Dihydroneopterin 3'-triphosphate. GTP + H2O <=> 7,8-Dihydroneopterin 3'-triphosphate + Formate (R00424, EC 3.5.4.16). Catalysed by GTP cyclohydrolase IA: folE.
- 4-Methyl-5-(2-phosphooxyethyl)thiazole + 4-Amino-5-hydroxymethyl-2-methylpyrimidine diphosphate => Thiamin monophosphate. 4-Amino-5-hydroxymethyl-2-methylpyrimidine diphosphate + 4-Methyl-5-(2-phosphooxyethyl)thiazole <=> Diphosphate + Thiamin monophosphate (R03223, EC 2.5.1.3). Catalysed by thiamine-phosphate pyrophosphorylase: CMV14_01860, thiE.
- Menaquinone => Menaquinol. Menaquinone + H+ + NADH <=> Menaquinol + NAD+ (R02964, EC 1.6.5.2). Catalysed by NAD(P)H dehydrogenase (quinone): CMV14_01200.
- NAD+ => NADP+. ATP + NAD+ <=> ADP + NADP+ (R00104, EC 2.7.1.23). Catalysed by NAD+ kinase: CMV14_05405.
- Dihydrofolate <=> Folate. Dihydrofolate + NAD+ <=> Folate + NADH + H+ (R02235, EC 1.5.1.3). Catalysed by dihydrofolate reductase: CMV14_23120.
- Folate => Tetrahydrofolate. Tetrahydrofolate + 2 NAD+ <=> Folate + 2 NADH + 2 H+ (R00937, EC 1.5.1.3). Catalysed by dihydrofolate reductase: CMV14_23120.
- Tetrahydrofolate <=> THF-L-glutamate. ATP + Tetrahydrofolate + L-Glutamate <=> ADP + Orthophosphate + THF-L-glutamate (R00942, EC 6.3.2.17). Catalysed by dihydrofolate synthase / folylpolyglutamate synthase: CMV14_01385.
- Folate => Tetrahydrofolate. Tetrahydrofolate + 2 NADP+ <=> Folate + 2 NADPH + 2 H+ (R00940, EC 1.5.1.3). Catalysed by dihydrofolate reductase: CMV14_23120.
- Dihydrofolate <=> Folate. Dihydrofolate + NADP+ <=> Folate + NADPH + H+ (R02236, EC 1.5.1.3). Catalysed by dihydrofolate reductase: CMV14_23120.
- UDP-glucuronate <=> UDP-D-galacturonate (R01385, EC 5.1.3.6). Catalysed by UDP-glucuronate 4-epimerase: CMV14_17405.
- Thiamine => 5-(2-Hydroxyethyl)-4-methylthiazole + 4-Amino-5-hydroxymethyl-2-methylpyrimidine. Thiamine + H2O <=> 4-Amino-5-hydroxymethyl-2-methylpyrimidine + 5-(2-Hydroxyethyl)-4-methylthiazole + H+ (R02133, EC 3.5.99.2). Catalysed by thiaminase (transcriptional activator TenA): tenA (CMV14_13060).
- 4-Amino-5-hydroxymethyl-2-methylpyrimidine => 4-Amino-2-methyl-5-(phosphooxymethyl)pyrimidine. ATP + 4-Amino-5-hydroxymethyl-2-methylpyrimidine <=> ADP + 4-Amino-2-methyl-5-(phosphooxymethyl)pyrimidine (R03471, EC 2.7.1.49). Catalysed by hydroxymethylpyrimidine/phosphomethylpyrimidine kinase: thiD.
- Enzyme N6-(dihydrolipoyl)lysine <=> Enzyme N6-(lipoyl)lysine. Enzyme N6-(dihydrolipoyl)lysine + NAD+ <=> Enzyme N6-(lipoyl)lysine + NADH + H+ (R07618, EC 1.8.1.4). Catalysed by dihydrolipoyl dehydrogenase: lpdA (CMV14_07915), lpdA (CMV14_08450).
- L-Methionine => S-Adenosyl-L-methionine. Orthophosphate + Diphosphate + S-Adenosyl-L-methionine <=> ATP + L-Methionine + H2O (R00177, EC 2.5.1.6). Catalysed by S-adenosylmethionine synthetase: CMV14_03615.
- Cob(I)alamin => Cobamide coenzyme. ATP + Cob(I)alamin <=> Triphosphate + Cobamide coenzyme (R01492, EC 2.5.1.17). Catalysed by cob(I)alamin adenosyltransferase: CMV14_02785.
- 3-(4-Hydroxyphenyl)pyruvate => Homogentisate. 3-(4-Hydroxyphenyl)pyruvate + Oxygen <=> Homogentisate + CO2 (R02521, EC 1.13.11.27). Catalysed by 4-hydroxyphenylpyruvate dioxygenase: hppD (CMV14_23165).
- L-Cysteine => [Enzyme]-S-sulfanylcysteine. [Enzyme]-cysteine + L-Cysteine <=> [Enzyme]-S-sulfanylcysteine + L-Alanine (R07460, EC 2.8.1.7). Catalysed by cysteine desulfurase: CMV14_11255, CMV14_11260, CMV14_15750, CMV14_22300.
- 7,8-Dihydrobiopterin => Tetrahydrobiopterin. Tetrahydrobiopterin + NADP+ <=> 7,8-Dihydrobiopterin + NADPH + H+ (R11765, EC 1.5.1.3). Catalysed by dihydrofolate reductase: CMV14_23120.
- THF-polyglutamate <=> THF-polyglutamate. ATP + THF-polyglutamate(n) + L-Glutamate <=> ADP + Orthophosphate + THF-polyglutamate(n+1) (R04241, EC 6.3.2.17). Catalysed by dihydrofolate synthase / folylpolyglutamate synthase: CMV14_01385.

[Modules complete in this genome]
- Tetrahydrofolate biosynthesis, GTP => THF (M00126)
- Adenine ribonucleotide biosynthesis, IMP => ADP,ATP (M00049)
- Pyrimidine ribonucleotide biosynthesis, UMP => UDP/UTP,CDP/CTP (M00052)
- NAD biosynthesis, aspartate => quinolinate => NAD (M00115)
- Glutathione biosynthesis, glutamate => glutathione (M00118)
- Coenzyme A biosynthesis, pantothenate => CoA (M00120)
- Biotin biosynthesis, pimeloyl-ACP/CoA => biotin (M00123)
- Lipoic acid biosynthesis, plants and bacteria, octanoyl-ACP => dihydrolipoyl-E2/H (M00881)
- Molybdenum cofactor biosynthesis, GTP => molybdenum cofactor (M00880)
